Path2Models BMID000000141707: Reactions with no subsystem (part 2 of 5)
Organism: Psychrobacter arcticus (strain DSM 17307 / 273-4)
686 reactions and 407 genes.

- 2 H(+) + a reduced hydrogenase 3 ⇌ an oxidized hydrogenase 3 + H2 in the intracellular. MNXR62576_i, no gene assigned.
- H(+) + formate ⇌ CO(2) + H2 in the intracellular. R09094, encoded by MetaCyc_GI3A_610_MONOMER. KEGG R09094.
- 2-Hydroxymuconate semialdehyde + CO(2) ⇌ H(+) + H(+) + 2-hydroxy-5-carboxymuconate-6-semialdehyde in the intracellular. MNXR62231_i, no gene assigned.
- H(+) + 2-hydroxy-5-carboxymuconate-6-semialdehyde ⇌ 3,4-dihydroxybenzoate + dioxygen in the intracellular. MNXR21085_i, no gene assigned.
- H(+) + 2-iminoacetate + hydrogen peroxide ⇌ glycine + dioxygen in the intracellular. MNXR22261_i (EC 1.4.3.19), no gene assigned.
- S-alkyl-L-cysteine + glycine ⇌ a [Cys-Gly]-S-conjugate + H2O in the intracellular. MNXR36124_i (EC 3.4.11.2), encoded by MetaCyc_GI3A_938_MONOMER.
- H2O + 4-hydroxy-2-nonenal-[Cys-Gly] conjugate ⇌ glycine + 4-hydroxy-2-nonenal-[L-Cys] conjugate in the intracellular. MNXR63160_i (EC 3.4.11.2), no gene assigned.
- H(+) + glycine + succinyl-CoA ⇌ CoA + CO(2) + 5-aminolevulinate in the intracellular. MNXR61836_i (EC 2.3.1.37), encoded by MetaCyc_GI3A_2194_MONOMER.
- (S)-3-methyl-2-oxovalerate + an [apo BCAA dehydrogenase E2 protein] N6-lipoyl-L-lysine ⇌ [lipoamide acyltransferase] N6-S-[2-methylbutanoyl]dihydrolipoyl-L-lysine + CO(2) in the intracellular. MNXR20554_i (EC 1.2.4.4), no gene assigned.
- 2-methylbutanoyl-CoA + an [apo BCAA dehydrogenase E2 protein] N6-dihydrolipoyl-L-lysine ⇌ [lipoamide acyltransferase] N6-S-[2-methylbutanoyl]dihydrolipoyl-L-lysine + CoA in the intracellular. MNXR37192_i (EC 2.3.1.168), no gene assigned.
- CoA + (S)-3-methyl-2-oxovalerate + NAD(+) ⇌ NADH(2-) + CO(2) + 2-methylbutanoyl-CoA in the intracellular. (S)-3-methyl-2-oxopentanoate:NAD+ 2-oxidoreductase (CoA-methylbutanoylating) (EC 1.2.1.-, 1.2.1.25), encoded by MetaCyc_GI3A_106_MONOMER. KEGG R03171.
- an oxidized electron-transfer flavoprotein + 2-methylbutanoyl-CoA ⇌ a reduced electron-transfer flavoprotein + 2-methylbut-2-enoyl-CoA in the intracellular. MNXR36760_i (EC 1.3.8.5), no gene assigned.
- an oxidized electron-transfer flavoprotein + decanoyl-CoA ⇌ a reduced electron-transfer flavoprotein + trans-dec-2-enoyl-CoA in the intracellular. MNXR63112_i (EC 1.3.8.7), encoded by MetaCyc_GI3A_139_MONOMER or MetaCyc_GI3A_930_MONOMER or MetaCyc_GI3A_993_MONOMER or MetaCyc_GI3A_994_MONOMER or MetaCyc_GI3A_1204_MONOMER or MetaCyc_GI3A_1879_MONOMER.
- an oxidized electron-transfer flavoprotein + a medium-chain 2,3,4-saturated fatty acyl CoA ⇌ a reduced electron-transfer flavoprotein + a medium-chain trans-2,3-dehydroacyl-CoA in the intracellular. MNXR62459_i (EC 1.3.8.7), encoded by MetaCyc_GI3A_139_MONOMER or MetaCyc_GI3A_930_MONOMER or MetaCyc_GI3A_993_MONOMER or MetaCyc_GI3A_994_MONOMER or MetaCyc_GI3A_1204_MONOMER or MetaCyc_GI3A_1879_MONOMER.
- an oxidized electron-transfer flavoprotein + a 2,3,4-saturated fatty acyl CoA ⇌ a reduced electron-transfer flavoprotein + a trans-2-enoyl-CoA in the intracellular. MNXR61857_i (EC 1.3.8.-), encoded by MetaCyc_GI3A_139_MONOMER or MetaCyc_GI3A_930_MONOMER or MetaCyc_GI3A_993_MONOMER or MetaCyc_GI3A_994_MONOMER or MetaCyc_GI3A_1204_MONOMER or MetaCyc_GI3A_1879_MONOMER.
- an oxidized electron-transfer flavoprotein + glutaryl-CoA(5-) ⇌ a reduced electron-transfer flavoprotein + trans-glutaconyl-CoA in the intracellular. MNXR20413_i (EC 1.3.8.-), encoded by MetaCyc_GI3A_832_MONOMER.
- CO(2) + crotonoyl-CoA(4-) + a reduced electron-transfer flavoprotein ⇌ an oxidized electron-transfer flavoprotein + glutaryl-CoA(5-) in the intracellular. MNXR20414_i (EC 1.3.8.6), encoded by MetaCyc_GI3A_832_MONOMER.
- an oxidized electron-transfer flavoprotein + isovaleryl-CoA ⇌ a reduced electron-transfer flavoprotein + 3-methylcrotonyl-CoA in the intracellular. MNXR63858_i (EC 1.3.8.4), encoded by MetaCyc_GI3A_322_MONOMER.
- crotonoyl-CoA(4-) + a reduced electron-transfer flavoprotein ⇌ an oxidized electron-transfer flavoprotein + butanoyl-CoA in the intracellular. MNXR20180_i (EC 1.3.8.1), no gene assigned.
- H2O + an oxidized electron-transfer flavoprotein + sarcosine ⇌ a reduced electron-transfer flavoprotein + glycine + formaldehyde in the intracellular. MNXR24757_i (EC 1.5.8.3), no gene assigned.
- 2 H2O + formaldehyde ⇌ methanol + hydrogen peroxide in the intracellular. methanol:hydrogen-peroxide oxidoreductase (EC 1.11.1.21, 1.11.1.6, 1.11.1.7), encoded by Psyc_0570. KEGG R00602.
- H(+) + methanol + indole-3-acetate ⇌ methyl indole-3-acetate + H2O in the intracellular. MNXR21002_i (EC 3.1.1.1), encoded by MetaCyc_GI3A_1490_MONOMER.
- H2O + methyl (-)-jasmonate ⇌ H(+) + methanol + jasmonate in the intracellular. MNXR62209_i (EC 3.1.1.1), encoded by MetaCyc_GI3A_1490_MONOMER.
- H(+) + methanol + salicylate ⇌ methyl salicylate + H2O in the intracellular. MNXR24752_i (EC 3.1.1.1), encoded by MetaCyc_GI3A_1490_MONOMER.
- H(+) + a pimelyl-[acp] + methanol ⇌ a pimelyl-[acp] methyl ester + H2O in the intracellular. MNXR21513_i (EC 3.1.1.85), no gene assigned.
- H(+) + an enoylpimelyl-[acp] methyl ester + NADPH ⇌ a pimelyl-[acp] methyl ester + NADP(+) in the intracellular. MNXR21512_i (EC 1.3.1.10), no gene assigned.
- H(+) + a trans-Δ3-cis-Δ9-hexadecenoyl-[acp] + NADPH ⇌ NADP(+) + a palmitoleoyl-[acp] in the intracellular. MNXR20971_i (EC 1.3.1.10), no gene assigned.
- 2 H(+) + riboflavin + NADPH ⇌ H(+) + reduced riboflavin + NADP(+) in the intracellular. reduced-riboflavin:NADP+ oxidoreductase (EC 1.5.1.30, 1.5.1.41), encoded by MetaCyc_GI3A_874_MONOMER or MetaCyc_GI3A_983_MONOMER. KEGG R05707.
- H(+) + (S)-2-hydroxy-2-ethyl-3-oxobutanoate + NADPH ⇌ (2R,3R)-2,3-dihydroxy-3-methylpentanoate + NADP(+) in the intracellular. MNXR3146_i (EC 1.1.1.86), encoded by MetaCyc_GI3A_546_MONOMER.
- H(+) + 2 reduced ferredoxin + NADP(+) ⇌ 2 oxidized ferredoxin + NADPH in the intracellular. Ferredoxin:NADP+ oxidoreductase (EC 1.18.1.2), encoded by MetaCyc_GI3A_621_MONOMER or MetaCyc_GI3A_916_MONOMER. KEGG R01195.
- reduced ferredoxin + an oxidized plastocyanin ⇌ oxidized ferredoxin + hnu + a reduced plastocyanin in the intracellular. plastocyanin:ferredoxin oxidoreductase (light-dependent) (EC 1.97.1.12), no gene assigned. KEGG R09542.
- 2 plastoquinol-9 + dioxygen ⇌ 2 plastoquinone-9 + 2 H2O + 4 hnu in the intracellular. MNXR26753_i (EC 1.10.3.9), no gene assigned.
- 2 H(+) + plastoquinol-9 + 2 an oxidized plastocyanin ⇌ 4 H(+) + plastoquinone-9 + 2 a reduced plastocyanin in the intracellular. Plastoquinol:oxidized-plastocyanin oxidoreductase (EC 1.10.9.1, 1.10.99.1), no gene assigned. KEGG R08409.
- CO(2) + 2 reduced ferredoxin + succinyl-CoA ⇌ CoA + 2 oxidized ferredoxin + 2-oxoglutarate in the intracellular. MNXR61480_i (EC 1.2.7.3), no gene assigned.
- 2-oxoglutarate + L-lysinium(1+) ⇌ allysine zwitterion + L-glutamate in the intracellular. L-Lysine:2-oxoglutarate 6-aminotransferase (EC 2.6.1.36), encoded by MetaCyc_GI3A_836_MONOMER. KEGG R00457.
- 2-oxoglutarate + aromatic amino acid ⇌ L-glutamate + an aromatic oxo-acid in the intracellular. MNXR61606_i (EC 2.6.1.57), encoded by MetaCyc_GI3A_1436_MONOMER.
- a 5,10-methylene-tetrahydrofolate + ATP + L-glutamate ⇌ a 5,10-methylene-tetrahydrofolate + ADP + phosphate in the intracellular. MNXR37935_i (EC 6.3.2.17), encoded by MetaCyc_GI3A_451_MONOMER.
- ATP + an N10-formyl-tetrahydrofolate + L-glutamate ⇌ ADP + an N10-formyl-tetrahydrofolate + phosphate in the intracellular. MNXR37110_i (EC 6.3.2.17), encoded by MetaCyc_GI3A_451_MONOMER.
- 5,10-methenyl-tetrahydropteroyl-[γ-Glu](n) + H2O ⇌ an N10-formyl-tetrahydrofolate in the intracellular. MNXR22733_i (EC 3.5.4.9), encoded by MetaCyc_GI3A_697_MONOMER.
- a tetrahydrofolate-glutamate + ATP + L-glutamate ⇌ a tetrahydrofolate-glutamate + ADP + phosphate in the intracellular. MNXR37108_i (EC 6.3.2.17), encoded by MetaCyc_GI3A_451_MONOMER.
- H(+) + 2-oxoglutarate + an aminated amine donor ⇌ L-glutamate + a deaminated amine donor in the intracellular. MNXR62712_i (EC 2.6.1.-), no gene assigned.
- D-threo-isocitrate(3-) + NADP(+) ⇌ CO(2) + 2-oxoglutarate + NADPH in the intracellular. MNXR3069_i (EC 1.1.1.42), encoded by MetaCyc_GI3A_296_MONOMER.
- NADH(2-) + 3-ammonio-2-oxopropyl phosphate(1-) + CO(2) ⇌ 4-(phosphonooxy)-L-threonine + NAD(+) in the intracellular. 4-(phosphonooxy)threonine:NAD oxidoreductase (EC 1.1.1.262), encoded by MetaCyc_GI3A_989_MONOMER. KEGG R05837.
- H(+) + NADH(2-) + a crotonyl-[acp] ⇌ a butyryl-[acp] + NAD(+) in the intracellular. MNXR23948_i (EC 1.3.1.9), encoded by MetaCyc_GI3A_1076_MONOMER.
- H(+) + a butyryl-[acp] + malonyl-CoA ⇌ CoA + CO(2) + a 3-oxo-hexanoyl-[acp] in the intracellular. MNXR63792_i (EC 2.3.1.41), encoded by MetaCyc_GI3A_317_MONOMER or MetaCyc_GI3A_1944_MONOMER or MetaCyc_GI3A_2022_MONOMER.
- CO(2) + a 3-oxo-hexanoyl-[acp] + holo-[acyl-carrier protein] ⇌ a butyryl-[acp] + a malonyl-[acp] in the intracellular. MNXR37880_i (EC 2.3.1.41), encoded by MetaCyc_GI3A_1944_MONOMER or MetaCyc_GI3A_2022_MONOMER.
- H(+) + NADPH + a crotonyl-[acp] ⇌ NADP(+) + a butyryl-[acp] in the intracellular. MNXR23862_i (EC 1.3.1.39), encoded by MetaCyc_GI3A_317_MONOMER.
- H(+) + an oxidized flavodoxin + NADPH ⇌ a reduced flavodoxin + NADP(+) in the intracellular. MNXR20356_i (EC 1.18.1.2), encoded by MetaCyc_GI3A_621_MONOMER or MetaCyc_GI3A_916_MONOMER.
- H2O + dCTP(3-) + an oxidized flavodoxin ⇌ a reduced flavodoxin + CTP(3-) in the intracellular. MNXR24363_i, no gene assigned.
- H2O + an oxidized flavodoxin + dUTP(3-) ⇌ UTP (3-) + a reduced flavodoxin in the intracellular. MNXR24364_i, no gene assigned.
- H2O + dGTP(3-) + an oxidized flavodoxin ⇌ a reduced flavodoxin + GTP in the intracellular. MNXR24366_i, no gene assigned.
- 7-oxoheptanoyl-[acyl-carrier-protein]: + an oxidized flavodoxin + H2O ⇌ a pimelyl-[acp] + a reduced flavodoxin + H(+) in the intracellular. RXN-13837, no gene assigned.
- acyl-[acyl-carrier protein] + 2 a reduced flavodoxin + 3 dioxygen ⇌ a pimelyl-[acp] + an n-alkanal + 2 an oxidized flavodoxin + 3 H2O + H(+) in the intracellular. RXN-13834, no gene assigned.
- a 7,8-dihydroxy-long-chain acyl-[acp]: + dioxygen + a reduced flavodoxin ⇌ 7-oxoheptanoyl-[acyl-carrier-protein]: + an n-alkanal + 2 H2O + an oxidized flavodoxin in the intracellular. RXN-13991, no gene assigned.
- a 7-hydroxy-long-chain acyl-[acp]: + a reduced flavodoxin + dioxygen ⇌ a 7,8-dihydroxy-long-chain acyl-[acp]: + an oxidized flavodoxin + H2O in the intracellular. RXN-13836, no gene assigned.
- acyl-[acyl-carrier protein] + a reduced flavodoxin + dioxygen ⇌ a 7-hydroxy-long-chain acyl-[acp]: + an oxidized flavodoxin + H2O in the intracellular. RXN-13835, no gene assigned.
- H2O + dATP + an oxidized flavodoxin ⇌ ATP + a reduced flavodoxin in the intracellular. MNXR24365_i, no gene assigned.
- diphosphate(3-) + a uridylylated PII protein ⇌ a PII protein + UTP (3-) in the intracellular. MNXR24870_i (EC 2.7.7.59), encoded by MetaCyc_GI3A_410_MONOMER.
- ATP + a tRNA precursor + 2 CTP(3-) ⇌ 3 diphosphate(3-) + a tRNA containing a 3' CCA end in the intracellular. MNXR24844_i (EC 2.7.7.72), encoded by MetaCyc_GI3A_1400_MONOMER.
- H(+) + canavaninosuccinate + diphosphate(3-) + AMP ⇌ O-ureidohomoserine + ATP + L-aspartate(1-) in the intracellular. MNXR20784_i (EC 6.3.4.5), encoded by MetaCyc_GI3A_1673_MONOMER.
- diphosphate(3-) + a carboxy-adenylated-[ThiS sulfur-carrier protein] ⇌ a ThiS sulfur-carrier protein + ATP in the intracellular. MNXR24017_i (EC 2.7.7.73), no gene assigned.
- 2-iminoacetate + 1-deoxy-D-xylulose 5-phosphate(2-) + a thiocarboxy-adenylated-[ThiS-Protein] ⇌ a ThiS sulfur-carrier protein + 2 H2O + (R,Z)- 2-(2-carboxy-4-methylthiazol-5(2H)-ylidene)ethyl phosphate in the intracellular. MNXR24802_i (EC 2.8.1.10), encoded by MetaCyc_GI3A_230_MONOMER.
- H(+) + a 1,2-diacylglycerol-3-phosphate + CTP(3-) ⇌ diphosphate(3-) + a CDP-2,3,4-saturated-diacylglycerol in the intracellular. MNXR63932_i (EC 2.7.7.41), encoded by MetaCyc_GI3A_1568_MONOMER.
- diphosphate(3-) + CMP-N-acyl-beta-neuraminate ⇌ N-acylneuraminate + CTP(3-) in the intracellular. CTP:N-acylneuraminate cytidylyltransferase (EC 2.7.7.43), encoded by MetaCyc_GI3A_680_MONOMER. KEGG R02599.
- H(+) + diphosphate(3-) + CMP-N-acetyl-beta-neuraminate ⇌ CTP(3-) + N-acetylneuraminate in the intracellular. MNXR63849_i (EC 2.7.7.43), encoded by MetaCyc_GI3A_680_MONOMER.
- H2O + N-acetyl-alpha-D-mannosamine + phosphoenolpyruvate ⇌ phosphate + N-acetylneuraminate in the intracellular. MNXR62044_i (EC 2.5.1.56), encoded by MetaCyc_GI3A_684_MONOMER or MetaCyc_GI3A_686_MONOMER.
- Dimethylallyl diphosphate + polynucleotide ⇌ diphosphate(3-) + a tRNA containing N6-dimethylallyladenosine in the intracellular. MNXR63935_i (EC 2.5.1.75), encoded by MetaCyc_GI3A_949_MONOMER.
- 4-hydroxybenzoate + all-trans-Heptaprenyl diphosphate ⇌ diphosphate(3-) + 3-heptaprenyl-4-hydroxybenzoate in the intracellular. MNXR63715_i (EC 2.5.1.39), encoded by MetaCyc_GI3A_1745_MONOMER.
- H(+) + diphosphate(3-) + 3-decaprenyl-4-hydroxybenzoate ⇌ 4-hydroxybenzoate + all-trans-decaprenyl diphosphate in the intracellular. MNXR56197_i (EC 2.5.1.39), encoded by MetaCyc_GI3A_1745_MONOMER.
- 4-hydroxybenzoate + a polyisoprenyl diphosphate ⇌ diphosphate(3-) + a 4-hydroxy-3-polyprenylbenzoate in the intracellular. MNXR21421_i (EC 2.5.1.39), encoded by MetaCyc_GI3A_1745_MONOMER.
- 2 diphosphate(3-) + c-di-GMP(2-) ⇌ 2 GTP in the intracellular. GTP:GTP guanylyltransferase (EC 2.7.7.65), encoded by MetaCyc_GI3A_1721_MONOMER. KEGG R08057.
- diphosphate(3-) + AMP + propanoyl-CoA ⇌ CoA + ATP + propionate in the intracellular. MNXR62077_i (EC 6.2.1.17), encoded by MetaCyc_GI3A_928_MONOMER.
- H2O + GTP ⇌ H(+) + diphosphate(3-) + 7,8-dihydro-D-neopterin 2',3'-cyclic phosphate(1-) + formate in the intracellular. MNXR20824_i (EC 3.5.4.n2), encoded by MetaCyc_GI3A_638_MONOMER.
- H2O + formyl-L-methionyl peptide ⇌ H(+) + formate + methionyl peptide in the intracellular. Formyl-L-methionyl peptide amidohydrolase (EC 3.5.1.88), encoded by MetaCyc_GI3A_30_MONOMER. KEGG R05635.
- H2O + GTP ⇌ H(+) + formate + 7,8-dihydroneopterin 3'-triphosphate(4-) in the intracellular. GTP 7,8-8,9-dihydrolase (EC 3.5.4.16), encoded by MetaCyc_GI3A_638_MONOMER or MetaCyc_GI3A_1075_MONOMER. KEGG R00424.
- 3 H(+) + 5'-deoxyadenosine + formate + L-methionine zwitterion + 4-amino-2-methyl-5-phosphonatomethylpyrimidine(2-) + carbon monoxide ⇌ S-adenosyl-L-methionine + 5-amino-1-(5-phosphonato-D-ribosyl)imidazol-3-ium in the intracellular. MNXR57577_i (EC 4.1.99.17), encoded by MetaCyc_GI3A_88_MONOMER.
- H(+) + N2-methylguanine2445 in 23S rRNA + S-adenosyl-L-homocysteine ⇌ guanine2445 in 23S rRNA + S-adenosyl-L-methionine in the intracellular. MNXR57388_i (EC 2.1.1.173), encoded by MetaCyc_GI3A_793_MONOMER.
- 2 5'-deoxyadenosine + 2 L-methionine zwitterion + a [lipoyl-carrier protein] N6-lipoyl-L-lysine ⇌ 2 S-adenosyl-L-methionine + a [lipoyl-carrier protein] N6-octanoyl-L-lysine + 2 hydrogen sulfide in the intracellular. MNXR63990_i (EC 2.8.1.8), encoded by MetaCyc_GI3A_776_MONOMER.
- an octanoyl-[acp] + lipoylprotein ⇌ a [lipoyl-carrier protein] N6-octanoyl-L-lysine + holo-[acyl-carrier protein] in the intracellular. MNXR63989_i (EC 2.3.1.181), no gene assigned.
- ATP + octanoate + lipoylprotein ⇌ diphosphate(3-) + AMP + a [lipoyl-carrier protein] N6-octanoyl-L-lysine in the intracellular. MNXR63877_i, no gene assigned.
- H(+) + MoO2-molybdopterin cofactor + GTP ⇌ diphosphate(3-) + Mo(VI)-molybdopterin guanine dinucleotide in the intracellular. MNXR63860_i (EC 2.7.7.77), encoded by MetaCyc_GI3A_637_MONOMER.
- 2'-deoxyribonucleoside triphosphate + DNA ⇌ diphosphate(3-) + DNA in the intracellular. Deoxynucleoside triphosphate:DNA deoxynucleotidyltransferase (EC 2.7.7.31, 2.7.7.49, 2.7.7.7), encoded by MetaCyc_GI3A_463_MONOMER or MetaCyc_GI3A_2_MONOMER or MetaCyc_GI3A_42_MONOMER or MetaCyc_GI3A_389_MONOMER or MetaCyc_GI3A_406_MONOMER or MetaCyc_GI3A_598_MONOMER or MetaCyc_GI3A_860_MONOMER or MetaCyc_GI3A_1086_MONOMER or MetaCyc_GI3A_1209_MONOMER or MetaCyc_GI3A_1345_MONOMER. KEGG R00379.
- H2O + DNA ⇌ DNA + a nucleoside monophosphate in the intracellular. MNXR61634_i (EC 3.1.11.1), encoded by MetaCyc_GI3A_1095_MONOMER.
- RNase R degradation substrate RNA: + H2O ⇌ a nucleoside monophosphate + a diribonucleotide: in the intracellular. RXN0-7023, encoded by MetaCyc_GI3A_2164_MONOMER.
- H(+) + a nucleoside monophosphate ⇌ a nucleoside 3',5'-cyclic phosphate + H2O in the intracellular. 3',5'-Cyclic-nucleotide 5'-nucleotidohydrolase (EC 3.1.4.17), encoded by MetaCyc_GI3A_2086_MONOMER. KEGG R03259.
- a tRNA precursor with a 5' extension and a short 3' extension ⇌ a tRNA precursor with a 5' extension + a nucleoside monophosphate in the intracellular. MNXR38001_i (EC 3.1.13.5), encoded by MetaCyc_GI3A_1675_MONOMER.
- a tRNA precursor with a 5' extension and a long 3' trailer ⇌ a tRNA precursor with a 5' extension + a nucleoside monophosphate in the intracellular. MNXR37944_i (EC 3.1.13.1), encoded by MetaCyc_GI3A_2164_MONOMER.
- ribonucleoside diphosphate + a tRNA precursor with a 5' extension ⇌ a tRNA precursor with a 5' extension and a short 3' extension + phosphate in the intracellular. MNXR37999_i (EC 2.7.7.56), encoded by MetaCyc_GI3A_1400_MONOMER or MetaCyc_GI3A_1909_MONOMER.
- a polycistronic tRNA precursor ⇌ a tRNA precursor with a 5' extension and a short 3' extension + a polycistronic tRNA precursor in the intracellular. MNXR24313_i (EC 3.1.26.12), encoded by MetaCyc_GI3A_265_MONOMER or MetaCyc_GI3A_1675_MONOMER.
- a tRNA precursor with a 5' extension and a long 3' trailer ⇌ a tRNA precursor with a 5' extension and a short 3' extension + a nucleoside monophosphate in the intracellular. MNXR37998_i (EC 3.1.13.1), encoded by MetaCyc_GI3A_1675_MONOMER.
- a tRNA precursor with a 5' extension and a short 3' extension ⇌ a single-stranded RNA + a tRNA precursor with a short 3' extension in the intracellular. MNXR19665_i (EC 3.1.26.5), encoded by MetaCyc_GI3A_1675_MONOMER or MetaCyc_GI3A_2210_MONOMER.
- RNase E degradation substrate mRNA ⇌ a single-stranded RNA in the intracellular. MNXR19661_i (EC 3.1.26.12), encoded by MetaCyc_GI3A_265_MONOMER or MetaCyc_GI3A_1675_MONOMER.
- RNase E mRNA processing substrate ⇌ RNase E processing product mRNA + a single-stranded RNA in the intracellular. MNXR24321_i (EC 3.1.26.12), encoded by MetaCyc_GI3A_265_MONOMER or MetaCyc_GI3A_1675_MONOMER.
- 5S rRNA + 2 a single-stranded RNA ⇌ 9S rRNA in the intracellular. MNXR24322_i (EC 3.1.26.12), encoded by MetaCyc_GI3A_265_MONOMER or MetaCyc_GI3A_1675_MONOMER.
- RNase G degradation substrate mRNA ⇌ 2 a single-stranded RNA in the intracellular. MNXR24323_i (EC 3.1.26.12), encoded by MetaCyc_GI3A_265_MONOMER or MetaCyc_GI3A_1675_MONOMER.
- RNase III mRNA processing substrate ⇌ RNase III processing product mRNA + 2 a single-stranded RNA in the intracellular. MNXR19663_i (EC 3.1.26.3), encoded by MetaCyc_GI3A_1675_MONOMER or MetaCyc_GI3A_344_MONOMER or MetaCyc_GI3A_822_MONOMER.
- a tRNA precursor with a 5' extension ⇌ a single-stranded RNA + an uncharged tRNA in the intracellular. MNXR24308_i (EC 3.1.26.5), encoded by MetaCyc_GI3A_1675_MONOMER or MetaCyc_GI3A_2210_MONOMER.
- a tRNA precursor with a short 3' extension ⇌ an uncharged tRNA + a nucleoside monophosphate in the intracellular. MNXR38002_i (EC 3.1.13.5), encoded by MetaCyc_GI3A_1675_MONOMER.
- ribonucleoside diphosphate + an uncharged tRNA ⇌ a tRNA precursor with a short 3' extension + phosphate in the intracellular. MNXR38000_i (EC 2.7.7.56), encoded by MetaCyc_GI3A_1400_MONOMER or MetaCyc_GI3A_1909_MONOMER.
- H2O + a RNA-DNA hybrid ⇌ DNA + a nucleoside monophosphate in the intracellular. MNXR61655_i (EC 3.1.26.4), encoded by MetaCyc_GI3A_941_MONOMER.
- a nucleoside monophosphate ⇌ RNase II degradation substrate mRNA in the intracellular. MNXR36848_i (EC 3.1.13.1), encoded by MetaCyc_GI3A_1675_MONOMER.
- H2O + single-stranded DNA ⇌ a single-stranded oligodeoxyribonucleotide + a nucleoside monophosphate in the intracellular. MNXR61637_i (EC 3.1.11.6), encoded by MetaCyc_GI3A_1323_MONOMER.
- DNA ⇌ DNA + a nucleoside monophosphate in the intracellular. MNXR36846_i (EC 3.1.11.2), encoded by MetaCyc_GI3A_1231_MONOMER.
- H2O + oligonucleotide ⇌ a nucleoside monophosphate in the intracellular. MNXR61639_i (EC 3.1.13.3), encoded by MetaCyc_GI3A_1591_MONOMER.
- H2O + ribonucleoside triphosphate ⇌ H(+) + diphosphate(3-) + a nucleoside monophosphate in the intracellular. MNXR36946_i (EC 3.6.1.19), encoded by MetaCyc_GI3A_114_MONOMER.
- a biotinylated [BCCP monomer] + diphosphate(3-) + AMP ⇌ a [biotin-carboxyl-carrier protein monomer] + ATP + biotin in the intracellular. MNXR20176_i (EC 6.3.4.15), encoded by MetaCyc_GI3A_324_MONOMER.
- H(+) + 2 phosphate ⇌ diphosphate(3-) + H2O in the intracellular. diphosphate phosphohydrolase (EC 3.6.1.1), encoded by MetaCyc_GI3A_1328_MONOMER. KEGG R00004.
- diphosphate(3-) + AMP + a (R)-2-hydroxy straight chain 2,3,4-saturated fatty acyl CoA ⇌ CoA + ATP + a (R)-2-hydroxy straight chain 2,3,4-saturated fatty acid in the intracellular. MNXR64146_i (EC 6.2.1.-), no gene assigned.
- diphosphate(3-) + RNA ⇌ RNA + ribonucleoside triphosphate in the intracellular. MNXR14612_i (EC 2.7.7.48, 2.7.7.6), encoded by MetaCyc_GI3A_531_MONOMER or MetaCyc_GI3A_1767_MONOMER or MetaCyc_GI3A_1930_MONOMER or MetaCyc_GI3A_1931_MONOMER.
- RNA + ribonucleoside diphosphate ⇌ RNA + phosphate in the intracellular. MNXR17217_i (EC 2.7.7.56, 2.7.7.8), encoded by MetaCyc_GI3A_76_MONOMER or MetaCyc_GI3A_1400_MONOMER or MetaCyc_GI3A_1909_MONOMER.
- RNA + H2O ⇌ a 3' phosphooligonucleotide + nucleoside 3'-phosphate in the intracellular. MNXR61660_i (EC 3.1.27.1, 3.1.27.5), encoded by MetaCyc_GI3A_1675_MONOMER.
- RNA + H2O ⇌ a 3' phosphooligonucleotide + a 3'-phosphomononucleotide in the intracellular. MNXR61663_i (EC 3.1.27.3, 3.1.27.4), encoded by MetaCyc_GI3A_504_MONOMER.
- H(+) + ATP + ribonucleoside diphosphate ⇌ ribonucleoside triphosphate + ADP in the intracellular. ATP:nucleoside-diphosphate phosphotransferase (EC 2.7.4.6), encoded by MetaCyc_GI3A_702_MONOMER. KEGG R00331.
- a carboxy-adenylated small subunit of molybdopterin synthase + diphosphate(3-) ⇌ a small subunit of molybdopterin synthase + ATP in the intracellular. MNXR21418_i (EC 2.7.7.80), no gene assigned.
- H(+) + ATP + molybdopterin(3-) ⇌ diphosphate(3-) + adenylyl-molybdopterin in the intracellular. MNXR63502_i (EC 2.7.7.75), no gene assigned.
- H(+) + molybdic acid + adenylyl-molybdopterin ⇌ 3 H(+) + AMP + H2O + MoO2-molybdopterin cofactor in the intracellular. adenylyl-molybdopterin:molybdate molybdate transferase (AMP-forming) (EC 2.10.1.1), encoded by MetaCyc_GI3A_634_MONOMER. KEGG R09735.
- ATP + a glutamine synthase ⇌ diphosphate(3-) + adenylyl-glutamine synthase in the intracellular. MNXR20434_i (EC 2.7.7.42), encoded by MetaCyc_GI3A_1249_MONOMER.
- a 2-methyl branched 2,3,4-saturated fatty acid: + CoA + ATP ⇌ a 2-methyl branched 2,3,4-saturated fatty acyl-CoA: + diphosphate(3-) + AMP in the intracellular. RXN66-483, encoded by MetaCyc_GI3A_1910_MONOMER or MetaCyc_GI3A_1911_MONOMER.
- diphosphate(3-) + AMP + linoleoyl-CoA(4-) ⇌ CoA + linoleate + ATP in the intracellular. MNXR2015_i (EC 6.2.1.3), encoded by MetaCyc_GI3A_1910_MONOMER or MetaCyc_GI3A_1911_MONOMER.
- diphosphate(3-) + AMP + a 3-methyl-branched 2,3,4-saturated fatty acyl-CoA ⇌ CoA + ATP + a 3-methyl-branched 2,3,4-saturated fatty acid in the intracellular. MNXR64141_i (EC 6.2.1.-), encoded by MetaCyc_GI3A_1910_MONOMER or MetaCyc_GI3A_1911_MONOMER.
- diphosphate(3-) + AMP + acyl-CoA ⇌ CoA + ATP + oleate in the intracellular. MNXR22988_i (EC 6.2.1.3), encoded by MetaCyc_GI3A_1910_MONOMER or MetaCyc_GI3A_1911_MONOMER.
- H2O + an all-trans-retinyl ester ⇌ oleate + all-trans-retinol in the intracellular. MNXR22237_i (EC 3.1.1.1), encoded by MetaCyc_GI3A_1490_MONOMER.
- diphosphate(3-) + AMP + oleoyl-CoA(4-) ⇌ CoA + ATP + oleate in the intracellular. MNXR2010_i (EC 6.2.1.3), encoded by MetaCyc_GI3A_1910_MONOMER or MetaCyc_GI3A_1911_MONOMER.
- diphosphate(3-) + AMP + 3-[(3aS,4S,7aS)-7a-methyl-1,5-dioxo-octahydro-1H-inden-4-yl]propanoyl-CoA ⇌ CoA + ATP + 9,17-dioxo-1,2,3,4,10,19-hexanorandrostan-5-oate in the intracellular. MNXR22341_i (EC 6.2.1.3), encoded by MetaCyc_GI3A_1910_MONOMER or MetaCyc_GI3A_1911_MONOMER.
- diphosphate(3-) + AMP + α-linolenoyl-CoA ⇌ CoA + ATP + alpha-linolenate in the intracellular. MNXR55347_i (EC 6.2.1.3), encoded by MetaCyc_GI3A_1910_MONOMER or MetaCyc_GI3A_1911_MONOMER.
- diphosphate(3-) + AMP + a 2,3,4-saturated fatty acyl CoA ⇌ CoA + ATP + a 2,3,4-saturated fatty acid in the intracellular. MNXR61858_i (EC 6.2.1.3), encoded by MetaCyc_GI3A_1200_MONOMER or MetaCyc_GI3A_1910_MONOMER or MetaCyc_GI3A_1911_MONOMER.
- H2O + a 2,3,4-saturated fatty acyl CoA ⇌ H(+) + CoA + a 2,3,4-saturated fatty acid in the intracellular. MNXR64197_i (EC 3.1.2.2), no gene assigned.
- H2O + fatty aldehyde + NAD(+) ⇌ 2 H(+) + NADH(2-) + a 2,3,4-saturated fatty acid in the intracellular. MNXR64144_i (EC 1.2.1.-), no gene assigned.
- H(+) + NADH(2-) + a trans-Δ2-decenoyl-[acp] ⇌ a decanoyl-[acp] + NAD(+) in the intracellular. MNXR23951_i (EC 1.3.1.9), encoded by MetaCyc_GI3A_1076_MONOMER.
- CO(2) + a 3-oxo-dodecanoyl-[acp] + holo-[acyl-carrier protein] ⇌ a decanoyl-[acp] + a malonyl-[acp] in the intracellular. MNXR37883_i (EC 2.3.1.41), encoded by MetaCyc_GI3A_1944_MONOMER or MetaCyc_GI3A_2022_MONOMER.
- H(+) + a decanoyl-[acp] + malonyl-CoA ⇌ CoA + CO(2) + a 3-oxo-dodecanoyl-[acp] in the intracellular. MNXR63795_i (EC 2.3.1.41), encoded by MetaCyc_GI3A_317_MONOMER or MetaCyc_GI3A_1944_MONOMER or MetaCyc_GI3A_2022_MONOMER.
- H(+) + NADPH + a 3-oxo-dodecanoyl-[acp] ⇌ a (R)-3-hydroxydodecanoyl-[acp] + NADP(+) in the intracellular. MNXR23874_i (EC 1.1.1.100), no gene assigned.
- H2O + a trans dodec-2-enoyl-[acp] ⇌ a (R)-3-hydroxydodecanoyl-[acp] in the intracellular. MNXR23875_i (EC 4.2.1.59), no gene assigned.
- a (1'-hydroxy-3',5'-dioxo-2'-(3''-oxobutanoyl)cyclohexyl)-3,5-dioxohexanethioate-[PKS-acp] + NADPH ⇌ a (1',5'-dihydroxy-3'-oxo-2'-(3''-oxobutanoyl)cyclohexyl)-3,5-dioxohexanethioate-[PKS-acp] + NADP(+) in the intracellular. MNXR24381_i (EC 1.3.1.-), encoded by MetaCyc_GI3A_368_MONOMER.
- glycolaldehyde + H(+) + NADPH ⇌ ethylene glycol + NADP(+) in the intracellular. RXN-14023, encoded by MetaCyc_GI3A_1654_MONOMER.
- H(+) + H(+) + apo-4'-lycopenoate + NADPH ⇌ apo-4'-lycopenal + H2O + NADP(+) in the intracellular. MNXR62516_i (EC 1.2.1.-), encoded by MetaCyc_GI3A_1654_MONOMER.
- 3 H(+) + NADP(+) + divinyl protochlorophyllide a ⇌ NADPH + 131-oxo-magnesium-protoporphyrin IX 13-monomethyl ester in the intracellular. MNXR37828_i (EC 1.14.13.-), no gene assigned.
- 3 H(+) + NADP(+) + 131-oxo-magnesium-protoporphyrin IX 13-monomethyl ester ⇌ NADPH + 131-hydroxy-magnesium-protoporphyrin IX 13-monomethyl ester in the intracellular. MNXR37827_i (EC 1.14.13.-), no gene assigned.
- H2O + NADPH + magnesium-protoporphyrin IX 13-monomethyl ester ⇌ 3 H(+) + NADP(+) + 131-hydroxy-magnesium-protoporphyrin IX 13-monomethyl ester in the intracellular. MNXR52397_i (EC 1.14.13.-), no gene assigned.
- (4S)-4-hydroxy-2,3,4,5-tetrahydro-(2S)-dipicolinate + NADPH + H(+) ⇌ (S)-2,3,4,5-tetrahydrodipicolinate(2-) + NADP(+) + H2O in the intracellular. RXN-14014, encoded by MetaCyc_GI3A_28_MONOMER.